One subsystem of Lactobacillus sakei strain RI-496 (Tjmoutinho/Lactobacillus), a genome-scale metabolic model of Latilactobacillus sakei: 18 reactions and 18 genes.
The model file names no subsystems; reactions are grouped by the subsystem or pathway that their identifiers have in BiGG, VMH, KEGG or MetaCyc, so a group may be only a fragment of its pathway.

- ATP + L-Arabinose ⇌ ADP + H+ + beta-L-Arabinose 1-phosphate in the cytosol. ATP:L-arabinose 1-phosphotransferase (EC 2.7.1.46), encoded by 1599__SBML_DOT?SBML_DOT__peg_._727.
- CDPparatose ⇌ CDPtyvelose in the cytosol. CDP-3,6-dideoxy-D-glucose 2-epimerase (EC 5.1.3.10), encoded by 1599__SBML_DOT?SBML_DOT__peg_._1250.
- N-Acetyl-D-glucosamine 6-phosphate ⇌ N-Acetyl-D-glucosamine1-phosphate in the cytosol. N-Acetyl-D-glucosamine 1-phosphate 1,6-phosphomutase (EC 5.4.2.3), encoded by 1599__SBML_DOT?SBML_DOT__peg_._675.
- UTP + N-Acetyl-D-glucosamine1-phosphate ⇌ PPi + UDP-N-acetylglucosamine in the cytosol. UTP:N-acetyl-alpha-D-glucosamine-1-phosphate uridylyltransferase (EC 2.7.7.23), encoded by 1599__SBML_DOT?SBML_DOT__peg_._1812 and 1599__SBML_DOT?SBML_DOT__peg_._1812.
- H2O + UDP-N-acetylglucosamine → UDP + N-Acetyl-D-mannosamine in the cytosol. UDP-N-acetyl-D-glucosamine 2-epimerase (EC 3.2.1.183, 5.1.3.14), encoded by 1599__SBML_DOT?SBML_DOT__peg_._1250.
- ATP + N-Acetyl-D-mannosamine ⇌ ADP + H+ + N-Acetylmannosamine 6-phosphate in the cytosol. ATP:N-acyl-D-mannosamine 6-phosphotransferase (EC 2.7.1.60), encoded by 1599__SBML_DOT?SBML_DOT__peg_._1378.
- N-Acetyl-D-glucosamine 6-phosphate ⇌ N-Acetylmannosamine 6-phosphate in the cytosol. N-Acetyl-D-glucosamine 6-phosphate 2-epimerase (EC 5.1.3.9), encoded by 1599__SBML_DOT?SBML_DOT__peg_._1816.
- UDP-N-acetylglucosamine ⇌ UDP-N-acetyl-D-galactosamine in the cytosol. UDP-N-acetyl-D-glucosamine 4-epimerase (EC 5.1.3.2, 5.1.3.7), encoded by 1599__SBML_DOT?SBML_DOT__peg_._364 or 1599__SBML_DOT?SBML_DOT__peg_._706.
- UDP-N-acetylglucosamine ⇌ UDP-N-acetyl-D-mannosamine in the cytosol. UDP-N-acetyl-D-glucosamine 2-epimerase (EC 5.1.3.14), encoded by 1599__SBML_DOT?SBML_DOT__peg_._1250.
- UDP-N-acetylglucosamine + Phosphoenolpyruvate ⇌ Phosphate + UDP-N-acetylglucosamine enolpyruvate in the cytosol. Phosphoenolpyruvate:UDP-N-acetyl-D-glucosamine 1-carboxyvinyl-transferase (EC 2.5.1.7), encoded by 1599__SBML_DOT?SBML_DOT__peg_._1829 or 1599__SBML_DOT?SBML_DOT__peg_._552.
- NADP + UDP-MurNAc ⇌ NADPH + H+ + UDP-N-acetylglucosamine enolpyruvate in the cytosol. UDP-N-acetylmuramate:NADP+ oxidoreductase (EC 1.1.1.158, 1.3.1.98), encoded by 1599__SBML_DOT?SBML_DOT__peg_._307.
- H2O + N-Acetyl-D-glucosamine 6-phosphate ⇌ Acetate + D-Glucosamine phosphate in the cytosol. N-Acetyl-D-glucosamine-6-phosphate amidohydrolase (EC 3.5.1.25), encoded by 1599__SBML_DOT?SBML_DOT__peg_._830.
- H2O + D-Glucosamine phosphate → NH3 + D-fructose-6-phosphate in the cytosol. D-glucosamine-6-phosphate aminohydrolase (ketol isomerizing) (EC 3.5.99.6), encoded by 1599__SBML_DOT?SBML_DOT__peg_._1972.
- ATP + GLUM ⇌ ADP + H+ + D-Glucosamine phosphate in the cytosol. ATP:D-glucosamine 6-phosphotransferase (EC 2.7.1.1, 2.7.1.8), encoded by 1599__SBML_DOT?SBML_DOT__peg_._881.
- D-Glucosamine1-phosphate ⇌ D-Glucosamine phosphate in the cytosol. D-Glucosamine 1-phosphate 1,6-phosphomutase (EC 5.4.2.10), encoded by 1599__SBML_DOT?SBML_DOT__peg_._286 or 1599__SBML_DOT?SBML_DOT__peg_._782.
- UDP-glucose ⇌ H2O + UDP-4-oxo-6-deoxy-D-glucose in the cytosol. UDP-glucose 4,6-hydro-lyase (UDP-4-dehydro-6-deoxy-D-glucose-forming) (EC 4.2.1.76), encoded by 1599__SBML_DOT?SBML_DOT__peg_._1414.
- Acetyl-CoA + D-Glucosamine1-phosphate → CoA + H+ + N-Acetyl-D-glucosamine1-phosphate in the cytosol. Acetyl-CoA:D-glucosamine-1-phosphate N-acetyltransferase (EC 2.3.1.157), encoded by 1599__SBML_DOT?SBML_DOT__peg_._1812 and 1599__SBML_DOT?SBML_DOT__peg_._1812.
- ATP + D-Galacturonate ⇌ ADP + H+ + D-Galacturonate 1-phosphate in the cytosol. ATP:D-galacturonate 1-phosphotransferase (EC 2.7.1.44), encoded by 1599__SBML_DOT?SBML_DOT__peg_._270.

Subsystem: Amino sugar and nucleotide sugar metabolism